# De Novo Triacylglycerol Biosynthesis TG(20:3(5Z,8Z,11Z)/20:0/20:3(5Z,8Z,11Z)) (SMP0023054, PW023929)

Organism: Homo sapiens
Category: Metabolic

## Summary
A triglyceride (TG, triacylglycerol, TAG, or triacylglyceride) is an ester derived from glycerol and three fatty acids. Triglycerides are the main constituents of body fat in humans and other animals, as well as vegetable fat. They are also present in the blood to enable the bidirectional transference of adipose fat and blood glucose from the liver, and are a major component of human skin oils. (Wikipedia) De novo biosynthesis of triglycerides is also known as the phosphatidic acid pathway, and it is mainly associated with the liver and adipose tissue. All membrane-localized enzymes are coloured dark green in the image. First, dihydroxyacetone phosphate (or glycerone phosphate) from glycolysis is used by the cytosolic enzyme glycerol-3-phosphate dehydrogenase [NAD(+)] to synthesize sn-glycerol 3-phosphate. Second, the mitochondrial outer membrane enzyme glycerol-3-phosphate acyltransferase esterifies an acyl-group to the sn-1 position of sn-glycerol 3-phosphate to form 1-acyl-sn-glycerol 3-phosphate (lysophosphatidic acid or LPA). The next three steps are localized to the endoplasmic reticulum membrane. The enzyme 1-acyl-sn-glycerol-3-phosphate acyltransferase converts LPA into phosphatidic acid (1,2-diacyl-sn-glycerol 3-phosphate) by esterifying an acyl-group to the sn-2 position of the glycerol backbone. Next, magnesium-dependent phosphatidate phosphatase catalyzes the conversion of phosphatidic acid into diacylglycerol. Last, the enzyme diacylglycerol O-acyltransferase synthesizes triacylglycerol from diacylglycerol and a fatty acyl-CoA.

## Steps
1. NADH + Dihydroxyacetone phosphate + Hydrogen Ion => NAD + Glycerol 3-phosphate; catalysed by Glycerol-3-phosphate dehydrogenase [NAD(+)], cytoplasmic (GPD1)
2. Meadoyl-CoA + Glycerol 3-phosphate => Coenzyme A + LPA(20:3(5Z,8Z,11Z)/0:0); catalysed by Glycerol-3-phosphate acyltransferase 1, mitochondrial (GPAM)
3. Eicosanoyl-CoA + LPA(20:3(5Z,8Z,11Z)/0:0) => Coenzyme A + PA(20:3(5Z,8Z,11Z)/20:0); catalysed by 1-acyl-sn-glycerol-3-phosphate acyltransferase alpha (AGPAT1)
4. Water + PA(20:3(5Z,8Z,11Z)/20:0) => DG(20:3(5Z,8Z,11Z)/20:0/0:0) + Phosphate; catalysed by Phosphatidate phosphatase LPIN1 (LPIN1)
5. DG(20:3(5Z,8Z,11Z)/20:0/0:0) + Meadoyl-CoA => Coenzyme A + TG(20:3(5Z,8Z,11Z)/20:0/20:3(5Z,8Z,11Z)); catalysed by Diacylglycerol O-acyltransferase 1 (DGAT1)

## Linked pathways
Glycolysis via Dihydroxyacetone phosphate

## Proteins
Glycerol-3-phosphate acyltransferase 1, mitochondrial (GPAM, Q9HCL2); Glycerol-3-phosphate dehydrogenase [NAD(+)], cytoplasmic (GPD1, P21695); 1-acyl-sn-glycerol-3-phosphate acyltransferase alpha (AGPAT1, Q99943); Diacylglycerol O-acyltransferase 1 (DGAT1, O75907); Phosphatidate phosphatase LPIN1 (LPIN1, Q14693)

## Metabolites
Coenzyme A; DG(20:3(5Z,8Z,11Z)/20:0/0:0); Dihydroxyacetone phosphate; Eicosanoyl-CoA; Glycerol 3-phosphate; Hydrogen Ion; LPA(20:3(5Z,8Z,11Z)/0:0); Meadoyl-CoA; NAD; NADH; PA(20:3(5Z,8Z,11Z)/20:0); Phosphate; TG(20:3(5Z,8Z,11Z)/20:0/20:3(5Z,8Z,11Z)); Water

## References
PMID 18238778, PMID 21873652, PMID 16214399, PMID 8944226, PMID 24549054, PMID 7772607, PMID 14702039, PMID 17974005